1930012.0 (lanl/friendlyNets): Peptidoglycan biosynthesis
Organism: Christensenellaceae bacterium Phil1
6 reactions and 3 genes.
The model file names no subsystems; reactions are grouped by the subsystem or pathway that their identifiers have in BiGG, VMH, KEGG or MetaCyc, so a group may be only a fragment of its pathway.

1. UDP-N-acetylmuramoyl-L-alanyl-D-glutamyl-L-lysine:alanyl-D-alanine (rxn03141_c0), EC 6.3.2.10
   Ala-Ala + UDP-N-acetylmuramoyl-L-alanyl-gamma-D-glutamyl-L-lysine + ATP => ADP + Phosphate + H+ + UDPMurAc(oyl-L-Ala-D-gamma-Glu-L-Lys-D-Ala-D-Ala)  (cytosol)
   Genes: MCI7529973.1

2. UDPMurAc(oyl-L-Ala-D-gamma-Glu-L-Lys-D-Ala-D-Ala):undecaprenyl-phosphate phospho-N-acetylmuramoyl-pentapeptide-transferase (rxn03903_c0), EC 2.7.8.13
   Undecaprenylphosphate + UDPMurAc(oyl-L-Ala-D-gamma-Glu-L-Lys-D-Ala-D-Ala) <=> MurAc(oyl-L-Ala-D-gamma-Glu-L-Lys-D-Ala-D-Ala)-diphospho- undecaprenol + UMP  (cytosol)
   Genes: MCI7530739.1

3. UDP-N-acetylmuramoyl-L-alanyl-gamma-D-glutamyl-meso-2,6-diaminopimeloyl-D-alanyl-D-alanine:undecaprenyl-phosphate phospho-N-acetylmuramoyl-pentapeptide-transferase (rxn03904_c0), EC 2.7.8.13
   UDP-N-acetylmuramoyl-L-alanyl-D-glutamyl-6-carboxy-L-lysyl-D-alanyl- D-alanine + Undecaprenylphosphate <=> UMP + Undecaprenyl-diphospho-N-acetylmuramoyl-L-alanyl-D-glutamyl-meso-2-6-diaminopimeloyl-D-alanyl-D-alanine  (cytosol)
   Genes: MCI7530739.1

4. UDP-N-acetyl-D-glucosamine:undecaprenyl-diphospho-N-acetylmuramoyl-L-alanyl-gamma-D-glutamyl-meso-2,6-diaminopimeloyl-D-alanyl-D-alanine 4-beta-N-acetylglucosaminlytransferase (rxn03408_c0), EC 2.4.1.227
   UDP-N-acetylglucosamine + Undecaprenyl-diphospho-N-acetylmuramoyl-L-alanyl-D-glutamyl-meso-2-6-diaminopimeloyl-D-alanyl-D-alanine <=> UDP + Undecaprenyl-diphospho-N-acetylmuramoyl--N-acetylglucosamine-L-ala-D-glu-meso-2-6-diaminopimeloyl-D-ala-D-ala  (cytosol)
   Genes: MCI7531135.1

5. UDP-N-acetyl-D-glucosamine:N-acetyl-alpha-D-muramyl(oyl-L-Ala-gamma-D-Glu-L-Lys-D-Ala-D-Ala)-diphosphoundecaprenol 4-beta-N-acetylglucosaminlytransferase (rxn03933_c0), EC 2.4.1.227
   UDP-N-acetylglucosamine + MurAc(oyl-L-Ala-D-gamma-Glu-L-Lys-D-Ala-D-Ala)-diphospho- undecaprenol <=> Undecaprenyl-diphospho-N-acetylmuramoyl-(N-acetylglucosamine)-L-alanyl-gamma-D-glutamyl-L-lysyl-D-alanyl-D-alanine + UDP  (cytosol)
   Genes: MCI7531135.1

6. Undecaprenyl-diphosphate phosphohydrolase (rxn03901_c0), EC 3.6.1.27
   H2O + Bactoprenyl diphosphate => Phosphate + 2 H+ + Undecaprenylphosphate  (cytosol)